The Consensus Genome-Scale Metabolic Model of Yeast (hongzhonglu/digital_cell_course): N-glycan biosynthesis
Organism: Saccharomyces cerevisiae S288C
14 reactions and 22 genes.

1. alpha 1,2-mannosyltransferase, EC 2.4.1.-
   beta-D-mannosyldiacetylchitobiosyldiphosphodolichol + GDP-alpha-D-mannose + H+ => alpha-D-mannosyl-beta-D-mannosyldiacetylchitobiosyldiphosphodolichol + GDP  (Golgi)
   Genes: KTR4 or KTR3 or KRE2 or YUR1 or KTR2 or KTR5 or KTR1 or KTR6
   Evidence: PMID 14752117, 21623372, 8631921, 9020857
   Note: model.S(604,171) curated (PR #222)

2. dolichyl-phosphate D-mannosyltransferase, EC 2.4.1.83
   dolichyl phosphate [cytoplasm] + GDP-alpha-D-mannose [cytoplasm] => dolichyl D-mannosyl phosphate [endoplasmic reticulum] + GDP [cytoplasm] + H+ [cytoplasm]
   Genes: DPM1
   Note: model.S(601,318) curated (PR #222)

3. dolichyl-phosphate-mannose--protein mannosyltransferase, EC 2.4.1.109
   dolichyl D-mannosyl phosphate => dolichyl phosphate + mannan  (endoplasmic reticulum)
   Genes: (PMT2 and PMT1) or PMT5 or PMT4 or PMT3
   Note: model.S(602,319) curated (PR #222)

4. dolichyl beta-D-glucosyl phosphate:D-Man-alpha-(1->2)-D-Man-alpha-(1->2)-D-Man-alpha-(1->3)-[D-Man-alpha-(1->2)-D-Man-alpha-(1->3)-[D-Man-alpha-(1->2)-D-Man-alpha-(1->6)]-D-Man-alpha-(1->6)]-D-Man-beta-(1->4)-D-GlcNAc-beta-(1->4)-D-GlcNAc-diphosphodolichol alpha-1,3-glucosyltransferase, EC 2.4.1.267
   H+ + Dolichyl beta-D-glucosyl phosphate + G00007 <=> dolichyl phosphate + G10598  (endoplasmic reticulum)
   Genes: ALG6
   Note: added after new annotation (PR #142) | model.S(602,3681) curated (PR #222)

5. dolichyl beta-D-glucosyl phosphate:D-Glc-alpha-(1->3)-D-Man-alpha-(1->2)-D-Man-alpha-(1->2)-D-Man-alpha-(1->3)-[D-Man-alpha-(1->2)-D-Man-alpha-(1->3)-[D-Man-alpha-(1->2)-D-Man-alpha-(1->6)]-D-Man-alpha-(1->6)]-D-Man-beta-(1->4)-D-GlcNAc-beta-(1->4)-D-GlcNAc-diphosphodolichol alpha-1,3-glucosyltransferase, EC 2.4.1.265
   H+ + Dolichyl beta-D-glucosyl phosphate + G10598 <=> dolichyl phosphate + G10599  (endoplasmic reticulum)
   Genes: ALG8
   Note: added after new annotation (PR #142) | model.S(602,3682) curated (PR #222)

6. Glucosidase 2 subunit alpha (EC 3.2.1.84) (Alpha-glucosidase II subunit alpha) (Glucosidase II subunit alpha) (Reversal of TOR2 lethality protein 2)
   H2O + G00171 <=> D-glucose + G00010  (endoplasmic reticulum)
   Genes: ROT2
   Note: added after new annotation (PR #142)

7. Glucosidase 2 subunit alpha (EC 3.2.1.84) (Alpha-glucosidase II subunit alpha) (Glucosidase II subunit alpha) (Reversal of TOR2 lethality protein 2)
   H2O + G00010 <=> D-glucose + G00011  (endoplasmic reticulum)
   Genes: ROT2
   Note: added after new annotation (PR #142)

8. Endoplasmic reticulum mannosyl-oligosaccharide 1,2-alpha-mannosidase (EC 3.2.1.113) (ER alpha-1,2-mannosidase) (Man(9)-alpha-mannosidase), EC 3.2.1.-
   4 H2O + G00011 <=> G00012 + 4 D-mannose  (endoplasmic reticulum)
   Genes: MNS1 or MNL2
   Note: added after new annotation (PR #142)

9. alpha 1,2-mannosyloligosaccharide alpha-D-mannohydrolase, EC 3.2.1.113, 3.2.1.-
   H2O + G00011 <=> G10694 + D-mannose  (endoplasmic reticulum)
   Genes: MNS1 or MNL2
   Note: added after new annotation (PR #142)

10. Initiation-specific alpha-1,6-mannosyltransferase (EC 2.4.1.232) (Outer chain elongation protein 1)
   GDP-alpha-D-mannose + G10694 <=> H+ + GDP + G01813  (endoplasmic reticulum)
   Genes: OCH1
   Note: added after new annotation (PR #142)

11. Alpha-1,3/1,6-mannosyltransferase ALG2 (EC 2.4.1.132) (EC 2.4.1.257) (Asparagine-linked glycosylation protein 2) (GDP-Man:Man(1)GlcNAc(2)-PP-Dol alpha-1,3-mannosyltransferase) (GDP-Man:Man(1)GlcNAc(2)-PP-dolichol mannosyltransferase) (GDP-Man:Man(2)GlcNAc(2)-PP-Dol alpha-1,6-mannosyltransferase)
   GDP-alpha-D-mannose + G00003 <=> H+ + GDP + G00004  (endoplasmic reticulum)
   Genes: ALG2
   Note: added after new annotation (PR #142)

12. GDP-D-mannose:D-Man-alpha-(1->3)-D-Man-beta-(1->4)-D-GlcNAc-beta-(1->4)-D-GlcNAc-diphosphodolichol alpha-6-mannosyltransferase, EC 2.4.1.132, 2.4.1.257
   GDP-alpha-D-mannose + G00004 <=> H+ + GDP + G00005  (endoplasmic reticulum)
   Genes: ALG2
   Note: added after new annotation (PR #142)

13. GDP-mannose:glycolipid 1,2-alpha-D-mannosyltransferase, EC 2.4.1.131
   2 GDP-alpha-D-mannose + G00005 <=> 2 H+ + 2 GDP + G10526  (endoplasmic reticulum)
   Genes: ALG11
   Note: added after new annotation (PR #142)

14. GDP-mannose:glycolipid 1,2-alpha-D-mannosyltransferase, EC 2.4.1.131
   2 GDP-alpha-D-mannose + G10526 <=> 2 H+ + 2 GDP + G00006  (endoplasmic reticulum)
   Genes: ALG11
   Note: added after new annotation (PR #142)